Pathway: Biosynthesis of amino acids - Streptococcus pyogenes MGAS1882 (serotype M59)
KEGG pathway stx01230
Organism: Streptococcus pyogenes MGAS1882 (serotype M59) (Prokaryotes > Bacteria > Bacilli > Streptococcus)
Genes are placed on KEGG's reference pathway by orthology. The organism may not use every step.
Only part of this genome's gene assignments is listed here.
Class: Pathway map

This map presents a modular architecture of the biosynthesis pathways of twenty amino acids, which may be viewed as consisting of the core part and its extensions. The core part is the KEGG module for conversion of three-carbon compounds from glyceraldehyde-3P to pyruvate, together with the pathways around serine and glycine. This KEGG module is the most conserved one in the KEGG MODULE database and is found in almost all the completely sequenced genomes. The extensions are the pathways containing the reaction modules RM001, RM033, RM032, and RM002 for biosynthesis of branched-chain amino acids (left) and basic amino acids (bottom), and the pathways for biosynthesis of histidine and aromatic amino acids (top right). It is interesting to note that the so-called essential amino acids that cannot be synthesized in human and other organisms generally appear in these extensions. Furthermore, the bottom extension of basic amino acids appears to be most divergent containing multiple pathways for lysine biosynthesis and multiple gene sets for arginine biosynthesis.

## Shikimate pathway, phosphoenolpyruvate + erythrose-4P => chorismate (module M00022, complete in this genome)
Step 1: Phosphoenolpyruvate + D-Erythrose 4-phosphate => 2-Dehydro-3-deoxy-D-arabino-heptonate 7-phosphate. Phosphoenolpyruvate + D-Erythrose 4-phosphate + H2O <=> 2-Dehydro-3-deoxy-D-arabino-heptonate 7-phosphate + Orthophosphate (R01826, EC 2.5.1.54). Catalysed by 3-deoxy-7-phosphoheptulonate synthase: aroA.2 (MGAS1882_1243).
Step 2: 2-Dehydro-3-deoxy-D-arabino-heptonate 7-phosphate => 3-Dehydroquinate. 2-Dehydro-3-deoxy-D-arabino-heptonate 7-phosphate <=> 3-Dehydroquinate + Orthophosphate (R03083, EC 4.2.3.4). Catalysed by 3-dehydroquinate synthase: aroB (MGAS1882_1244).
Step 3: 3-Dehydroquinate => 3-Dehydroshikimate. 3-Dehydroquinate <=> 3-Dehydroshikimate + H2O (R03084, EC 4.2.1.10). Catalysed by 3-dehydroquinate dehydratase I: aroD (MGAS1882_0648).
Step 4: 3-Dehydroshikimate => Shikimate. Shikimate + NADP+ <=> 3-Dehydroshikimate + NADPH + H+ (R02413, EC 1.1.1.25). Catalysed by shikimate dehydrogenase: aroE.1 (MGAS1882_0467).
Step 5: Shikimate => Shikimate 3-phosphate. ATP + Shikimate <=> ADP + Shikimate 3-phosphate (R02412, EC 2.7.1.71). Catalysed by shikimate kinase: aroK (MGAS1882_1035).
Step 6: Shikimate 3-phosphate => 5-O-(1-Carboxyvinyl)-3-phosphoshikimate. Phosphoenolpyruvate + Shikimate 3-phosphate <=> Orthophosphate + 5-O-(1-Carboxyvinyl)-3-phosphoshikimate (R03460, EC 2.5.1.19). Catalysed by 3-phosphoshikimate 1-carboxyvinyltransferase: aroA.1 (MGAS1882_1036).
Step 7: 5-O-(1-Carboxyvinyl)-3-phosphoshikimate => Chorismate. 5-O-(1-Carboxyvinyl)-3-phosphoshikimate <=> Chorismate + Orthophosphate (R01714, EC 4.2.3.5). Catalysed by chorismate synthase: aroC (MGAS1882_0649).

## Glycolysis, core module involving three-carbon compounds (module M00002, complete in this genome)
Step 1: Glycerone phosphate <=> D-Glyceraldehyde 3-phosphate. D-Glyceraldehyde 3-phosphate <=> Glycerone phosphate (R01015, EC 5.3.1.1). Catalysed by triosephosphate isomerase (TIM): tpiA (MGAS1882_0532).
Step 2: D-Glyceraldehyde 3-phosphate <=> 3-Phospho-D-glyceroyl phosphate. D-Glyceraldehyde 3-phosphate + Orthophosphate + NAD+ <=> 3-Phospho-D-glyceroyl phosphate + NADH + H+ (R01061, EC 1.2.1.12). Catalysed by glyceraldehyde 3-phosphate dehydrogenase (phosphorylating): plr (MGAS1882_0260).
Step 3: 3-Phospho-D-glyceroyl phosphate <=> 3-Phospho-D-glycerate. ATP + 3-Phospho-D-glycerate <=> ADP + 3-Phospho-D-glyceroyl phosphate (R01512, EC 2.7.2.3). Catalysed by phosphoglycerate kinase: pgk (MGAS1882_1506).
Step 4: 3-Phospho-D-glycerate <=> 2-Phospho-D-glycerate. 2-Phospho-D-glycerate <=> 3-Phospho-D-glycerate (R01518, EC 5.4.2.11). Catalysed by 2,3-bisphosphoglycerate-dependent phosphoglycerate mutase: gpmA (MGAS1882_1098).
Step 5: 2-Phospho-D-glycerate <=> Phosphoenolpyruvate. 2-Phospho-D-glycerate <=> Phosphoenolpyruvate + H2O (R00658, EC 4.2.1.11). Catalysed by enolase 1/2/3: eno (MGAS1882_0581).
Step 6: Phosphoenolpyruvate => Pyruvate. ATP + Pyruvate <=> ADP + Phosphoenolpyruvate (R00200, EC 2.7.1.40). Catalysed by pyruvate kinase: pyk (MGAS1882_0986).

## Pentose phosphate pathway, non-oxidative phase, fructose-6P => ribose-5P (module M00007, complete in this genome)
Step 1: D-Fructose 6-phosphate + D-Glyceraldehyde 3-phosphate <=> D-Erythrose 4-phosphate + D-Xylulose 5-phosphate (R01067, EC 2.2.1.1). Catalysed by transketolase: tkt (MGAS1882_1333).
Step 2: D-Erythrose 4-phosphate + D-Fructose 6-phosphate <=> Sedoheptulose 7-phosphate + D-Glyceraldehyde 3-phosphate. Reaction R08575.
Step 3: Sedoheptulose 7-phosphate + D-Glyceraldehyde 3-phosphate <=> D-Ribose 5-phosphate + D-Xylulose 5-phosphate (R01641, EC 2.2.1.1). Catalysed by transketolase: tkt.
Step 4: D-Xylulose 5-phosphate <=> D-Ribulose 5-phosphate. D-Ribulose 5-phosphate <=> D-Xylulose 5-phosphate (R01529, EC 5.1.3.1). Catalysed by ribulose-phosphate 3-epimerase: rpe (MGAS1882_0251).
Step 5: D-Ribulose 5-phosphate <=> D-Ribose 5-phosphate. D-Ribose 5-phosphate <=> D-Ribulose 5-phosphate (R01056, EC 5.3.1.6). Catalysed by ribose 5-phosphate isomerase A: rpiA (MGAS1882_0716).

## Proline biosynthesis, glutamate => proline (module M00015, complete in this genome)
Step 1: L-Glutamate => L-Glutamyl 5-phosphate. ATP + L-Glutamate <=> ADP + L-Glutamyl 5-phosphate (R00239, EC 2.7.2.11). Catalysed by glutamate 5-kinase: proB (MGAS1882_1329).
Step 2: L-Glutamyl 5-phosphate => L-Glutamate 5-semialdehyde. L-Glutamate 5-semialdehyde + Orthophosphate + NADP+ <=> L-Glutamyl 5-phosphate + NADPH + H+ (R03313, EC 1.2.1.41). Catalysed by glutamate-5-semialdehyde dehydrogenase: proA (MGAS1882_1328).
Step 3: L-Glutamate 5-semialdehyde => (S)-1-Pyrroline-5-carboxylate. L-Glutamate 5-semialdehyde <=> (S)-1-Pyrroline-5-carboxylate + H2O (R03314). Non-enzymatic.
Step 4: (S)-1-Pyrroline-5-carboxylate => L-Proline. L-Proline + NADP+ <=> (S)-1-Pyrroline-5-carboxylate + NADPH + H+ (R01251, EC 1.5.1.2). Catalysed by pyrroline-5-carboxylate reductase: proC (MGAS1882_0130).

## Cysteine biosynthesis, serine => cysteine (module M00021, complete in this genome)
Step 1: L-Serine => O-Acetyl-L-serine. L-Serine + Acetyl-CoA <=> O-Acetyl-L-serine + CoA (R00586, EC 2.3.1.30). Catalysed by serine O-acetyltransferase: cysE (MGAS1882_1566).
Step 2: O-Acetyl-L-serine + Hydrogen sulfide => L-Cysteine. O-Acetyl-L-serine + Hydrogen sulfide <=> L-Cysteine + Acetate (R00897, EC 2.5.1.47). Catalysed by cysteine synthase: cysM (MGAS1882_1286).

## Formaldehyde assimilation, ribulose monophosphate pathway (module M00345, partly present)
Step 1: D-Ribulose 5-phosphate + Formaldehyde <=> D-arabino-Hex-3-ulose 6-phosphate. Reaction R05338.
Step 2: D-arabino-Hex-3-ulose 6-phosphate <=> D-Fructose 6-phosphate. Reaction R05339.
Step 3: D-Fructose 6-phosphate <=> D-Fructose 1,6-bisphosphate. ATP + D-Fructose 6-phosphate <=> ADP + D-Fructose 1,6-bisphosphate (R00756, EC 2.7.1.11). Catalysed by 6-phosphofructokinase 1: pfkA (MGAS1882_0987).
Step 4: D-Fructose 1,6-bisphosphate <=> D-Glyceraldehyde 3-phosphate. D-Fructose 1,6-bisphosphate <=> Glycerone phosphate + D-Glyceraldehyde 3-phosphate (R01068, EC 4.1.2.13). Catalysed by fructose-bisphosphate aldolase, class II: fba (MGAS1882_1512).

## Further reactions
- 3-Methyl-2-oxobutanoic acid <=> L-Valine. L-Valine + 2-Oxoglutarate <=> 3-Methyl-2-oxobutanoic acid + L-Glutamate (R01214, EC 2.6.1.42). Catalysed by branched-chain amino acid aminotransferase: bcaT (MGAS1882_0735).
- (S)-3-Methyl-2-oxopentanoic acid <=> L-Isoleucine. L-Isoleucine + 2-Oxoglutarate <=> (S)-3-Methyl-2-oxopentanoic acid + L-Glutamate (R02199, EC 2.6.1.42). Catalysed by branched-chain amino acid aminotransferase: bcaT.
- S-Adenosyl-L-homocysteine => S-Ribosyl-L-homocysteine. S-Adenosyl-L-homocysteine + H2O <=> S-Ribosyl-L-homocysteine + Adenine (R00194, EC 3.2.2.9). Catalysed by adenosylhomocysteine nucleosidase: pfs (MGAS1882_0395).
- S-Ribosyl-L-homocysteine => L-Homocysteine. S-Ribosyl-L-homocysteine <=> (S)-4,5-Dihydroxypentane-2,3-dione + L-Homocysteine (R01291, EC 4.4.1.21). Catalysed by S-ribosylhomocysteine lyase: luxS (MGAS1882_1306).
- Chorismate => Anthranilate. Chorismate + Ammonia <=> Anthranilate + Pyruvate + H2O (R00985, EC 4.1.3.27). Catalysed by anthranilate synthase component II: trpG (MGAS1882_1601).
- Chorismate => Anthranilate. Chorismate + L-Glutamine <=> Anthranilate + Pyruvate + L-Glutamate (R00986, EC 4.1.3.27). Catalysed by anthranilate synthase component II: trpG.
- Carbamoyl phosphate + L-Ornithine => L-Citrulline. Carbamoyl phosphate + L-Ornithine <=> Orthophosphate + L-Citrulline (R01398, EC 2.1.3.3). Catalysed by ornithine carbamoyltransferase: arcB (MGAS1882_1216).
- L-Aspartate => L-Asparagine. ATP + L-Aspartate + Ammonia <=> AMP + Diphosphate + L-Asparagine (R00483, EC 6.3.1.1). Catalysed by aspartate--ammonia ligase: asnA (MGAS1882_1212).
- L-Glutamate => L-Glutamine. ATP + L-Glutamate + Ammonia <=> ADP + Orthophosphate + L-Glutamine (R00253, EC 6.3.1.2). Catalysed by glutamine synthetase: glnA (MGAS1882_1503).
- Glycine <=> L-Serine. 5,10-Methylenetetrahydrofolate + Glycine + H2O <=> Tetrahydrofolate + L-Serine (R00945, EC 2.1.2.1). Catalysed by glycine hydroxymethyltransferase: glyA (MGAS1882_0862).
- L-Serine => Pyruvate. L-Serine <=> Pyruvate + Ammonia (R00220, EC 4.3.1.17). Catalysed by L-serine dehydratase: sdhB (MGAS1882_1764), sdhA (MGAS1882_1765).
- 2-Oxoglutarate <=> L-Glutamate. L-Alanine + 2-Oxoglutarate <=> Pyruvate + L-Glutamate (R00258, EC 2.6.1.2). Catalysed by alanine-synthesizing transaminase: MGAS1882_1420.
- (S)-1-Pyrroline-5-carboxylate => L-Proline. L-Proline + NAD+ <=> (S)-1-Pyrroline-5-carboxylate + NADH + H+ (R01248, EC 1.5.1.2). Catalysed by pyrroline-5-carboxylate reductase: proC.
- O-Phospho-L-serine => L-Cysteine. O-Phospho-L-serine + Hydrogen sulfide <=> L-Cysteine + Orthophosphate (R07274, EC 2.5.1.47). Catalysed by cysteine synthase: cysM.
- L-Leucine <=> 4-Methyl-2-oxopentanoate. L-Leucine + 2-Oxoglutarate <=> 4-Methyl-2-oxopentanoate + L-Glutamate (R01090, EC 2.6.1.42). Catalysed by branched-chain amino acid aminotransferase: bcaT.

## Modules complete in this genome
- Cysteine biosynthesis, serine => cysteine (M00021)
- Shikimate pathway, phosphoenolpyruvate + erythrose-4P => chorismate (M00022)
- Glycolysis, core module involving three-carbon compounds (M00002)
- Pentose phosphate pathway, non-oxidative phase, fructose-6P => ribose-5P (M00007)
- Proline biosynthesis, glutamate => proline (M00015)
